superpathway of acetyl-CoA biosynthesis in Solanum lycopersicum
Subsystem of Solanum_lycopersicum_SEED_model (dengxiao01/model_contorl), a genome-scale metabolic model of Solanum lycopersicum. It holds 5 reactions and 5 genes.
The model file names no subsystems; reactions are grouped by the subsystem or pathway that their identifiers have in BiGG, VMH, KEGG or MetaCyc, so a group may be only a fragment of its pathway.

1. RXN0-1132 (rxn25977_n0), EC 1.8.1.4
   NAD + Pyruvate-dehydrogenase-dihydrolipoate ⇌ NADH + H+ + Pyruvate-dehydrogenase-lipoate  (nucleus_0)
   Genes: Solyc01g100360.2.1 or Solyc05g053100.2.1

2. dihydrolipoyl acetyltransferase d0 (rxn25978_d0), EC 2.3.1.12
   CoA + Pyruvate-dehydrogenase-acetylDHlipoyl → Acetyl-CoA + Pyruvate-dehydrogenase-dihydrolipoate  (stroma_0)
   Genes: Solyc11g017250.1.1 or Solyc07g006790.2.1 or Solyc05g009530.2.1

3. RXN0-1132 (rxn25977_d0), EC 1.8.1.4
   NAD + Pyruvate-dehydrogenase-dihydrolipoate ⇌ NADH + H+ + Pyruvate-dehydrogenase-lipoate  (stroma_0)
   Genes: Solyc01g100360.2.1 or Solyc05g053100.2.1

4. dihydrolipoyl acetyltransferase m0 (rxn25978_m0), EC 2.3.1.12
   CoA + Pyruvate-dehydrogenase-acetylDHlipoyl → Acetyl-CoA + Pyruvate-dehydrogenase-dihydrolipoate  (mitochondria_0)
   Genes: Solyc11g017250.1.1 or Solyc07g006790.2.1 or Solyc05g009530.2.1

5. RXN0-1132 (rxn25977_m0), EC 1.8.1.4
   NAD + Pyruvate-dehydrogenase-dihydrolipoate ⇌ NADH + H+ + Pyruvate-dehydrogenase-lipoate  (mitochondria_0)
   Genes: Solyc01g100360.2.1 or Solyc05g053100.2.1

Genes: Solyc01g100360.2.1, Solyc05g053100.2.1, Solyc11g017250.1.1, Solyc07g006790.2.1, Solyc05g009530.2.1